One subsystem of 1261068.4 (emmamglass/bacterialvaginosis_interactions), a genome-scale metabolic model of Gardnerella vaginalis JCP8151B: 6 reactions and 4 genes.
The model file names no subsystems; reactions are grouped by the subsystem or pathway that their identifiers have in BiGG, VMH, KEGG or MetaCyc, so a group may be only a fragment of its pathway.
Identifiers like gvg:HMPREF0421_20209 are KEGG genes, often of other species, which seem to stand in for this genome's matching genes.

reaction | equation | compartment | EC | gene rule | PMID
Hydroxymethylpyrimidine Kinase (Phosphorylating) | Toxopyrimidine + ATP <=> ADP + H+ + 4-Amino-5-phosphomethyl-2-methylpyrimidine | cytosol | 2.7.1.49 | gvg:HMPREF0421_20209 | -
Hydroxymethylpyrimidine Phosphokinase | 4-Amino-5-phosphomethyl-2-methylpyrimidine + ATP <=> 4-Amino-2-methyl-5-diphosphomethylpyrimidine + ADP | cytosol | 2.7.4.7 | gvg:HMPREF0421_20209 | -
Hydroxyethylthiazole Kinase | 4-Methyl-5--2-hydroxyethyl-thiazole + ATP <=> 4-Methyl-5--2-phosphoethyl-thiazole + ADP + H+ | cytosol | 2.7.1.50 | gvh:HMPREF9231_0090 | -
Thiamine Pyrophosphokinase | Thiamin + ATP <=> TPP + AMP + H+ | cytosol | 2.7.6.2 | gvg:HMPREF0421_21167 | -
Thiamin Diphosphate Phosphohydrolase | H2O + TPP <=> Phosphate + H+ + Thiamine phosphate | cytosol | 3.6.1.15 | psuu:Psuf_007680 | -
Rxnqt-4191.D | Thiamine phosphate + H2O => Phosphate + H+ + Thiamin | cytosol | 3.1.3.-, 3.1.3.100, 3.1.3.2 | psuu:Psuf_007680 | -

Subsystem: Thiamine metabolism